One subsystem of Stanieria-Cyanosphaera (paromita98/RECONSTRUCTION-OF-GENOME-SCALE-METABOLIC-MODEL), a genome-scale metabolic model of Stanieria cyanosphaera: 6 reactions and 2 genes.

1. ATP:nicotinamide-nucleotide adenylyltransferase, EC 2.7.7.18
   ATP + Nicotinamide ribonucleotide ⇌ PPi + NAD  (cytosol)

2. glycerone phosphate:iminosuccinate alkyltransferase (cyclizing), EC 2.5.1.72
   Iminoaspartate + Glycerone-phosphate → 2 H2O + Phosphate + Quinolinate  (cytosol)
   Genes: NC_019748_1_2191417_2190437

3. Nicotinate-nucleotide:pyrophosphate phosphoribosyltransferase (carboxylating), EC 2.4.2.19
   H+ + PRPP + Quinolinate → PPi + CO2 + Nicotinate ribonucleotide  (cytosol)

4. ATP:nicotinamide-nucleotide adenylyltransferase, EC 2.7.7.18
   ATP + Nicotinate ribonucleotide ⇌ PPi + Deamido-NAD  (cytosol)

5. deamido-NAD+:ammonia ligase (AMP-forming), EC 6.3.5.1
   NH3 + ATP + Deamido-NAD → PPi + 2 H+ + NAD + AMP  (cytosol)
   Genes: NC_019748_1_4542813_4541095

6. Deamido-NAD+:L-glutamine amido-ligase (AMP-forming), EC 6.3.5.1
   H2O + ATP + L-Glutamine + Deamido-NAD → PPi + 2 H+ + NAD + L-Glutamate + AMP  (cytosol)
   Genes: NC_019748_1_4542813_4541095

Subsystem: NAD de novo biosynthesis III